EaedisUSNM41457 (maureencarey/paradigm): Nucleotides
Organism: an organism or community that the file does not name
8 reactions and 5 genes.
The model file names no subsystems; reactions are grouped by the subsystem or pathway that their identifiers have in BiGG, VMH, KEGG or MetaCyc, so a group may be only a fragment of its pathway.

reaction | equation | compartment | EC | gene rule | PMID
Sulfate adenylyltransferase | ATP + H+ + Sulfate -> Adenosine 5'-phosphosulfate + Diphosphate | cytoplasm | 2.7.7.4 | EDEG_02991-t26_1-p1 | -
Adenylate kinase | CMP + CTP -> 2 CDP | cytoplasm | - | EDEG_02153-t26_1-p1 | -
Adenosine monophosphate deaminase | AMP + H2O + H+ -> IMP + Ammonium | cytoplasm | 3.5.4.17, 3.5.4.6 | EDEG_00971-t26_1-p1 | -
Nucleoside-diphosphate kinase (ATP dIDP) | ATP + DIDP; 2'-deoxyinosine-5'-diphosphate(3-) -> ADP + DITP(4-) | cytoplasm | 2.7.4.6 | EDEG_01884-t26_1-p1 | -
IDP-apyrase | H2O + IDP -> H+ + IMP + Phosphate | cytoplasm | 3.6.1.64, 3.6.1.6, 3.6.1.5 | EDEG_02886-t26_1-p1 | -
Adenylate kinase (d form) | DAMP + DATP -> 2 DADP | cytoplasm | - | EDEG_02153-t26_1-p1 | -
Adenylate kinase | CTP + DCMP -> CDP + DCDP | cytoplasm | - | EDEG_02153-t26_1-p1 | -
Nucleoside-diphosphatase (GDP), extracellular | GDP + H2O -> GMP + H+ + Phosphate | extracellular | 3.6.1.6, 3.6.1.42, 3.6.1.5 | - | -